ModelinRefCondition_udp (SystemsBioinformatics/cbmpy): Transport, Outer Membrane Porin
Organism: an organism or community that the file does not name
44 reactions.
The model file names no subsystems; reactions are grouped by the subsystem or pathway that their identifiers have in BiGG, VMH, KEGG or MetaCyc, so a group may be only a fragment of its pathway.

1. calcium (Ca+2) transport via diffusion (extracellular to periplasm) (CA2tex), EC 3.6.3.8
   Calcium [extracellular space] ⇌ Calcium [periplasm]

2. L-glutamate transport via diffusion (extracellular to periplasm) (GLUtex)
   L-Glutamate [extracellular space] ⇌ L-Glutamate [periplasm]

3. Glycine transport via diffusion (extracellular to periplasm) (GLYtex)
   Glycine [extracellular space] ⇌ Glycine [periplasm]

4. L-glutamine transport via diffusion (extracellular to periplasm) (GLNtex)
   L-Glutamine [extracellular space] ⇌ L-Glutamine [periplasm]

5. iron (II) transport via diffusion (extracellular to periplasm) (FE2tex)
   Fe2+ [extracellular space] ⇌ Fe2+ [periplasm]

6. molybdate transport via diffusion (extracellular to periplasm) (MOBDtex)
   Molybdate [extracellular space] ⇌ Molybdate [periplasm]

7. H2O transport via diffusion (extracellular to periplasm) (H2Otex)
   H2O [extracellular space] ⇌ H2O [periplasm]

8. proton transport via diffusion (extracellular to periplasm) (Htex)
   H+ [extracellular space] ⇌ H+ [periplasm]

9. Malate transport via diffusion (extracellular to periplasm) (MALtex)
   L-Malate [extracellular space] ⇌ L-Malate [periplasm]

10. pyruvate transport via diffusion (extracellular to periplasm) (PYRtex)
   Pyruvate [extracellular space] ⇌ Pyruvate [periplasm]

11. alpha-ketoglutarate transport via diffusion (extracellular to periplasm) (AKGtex)
   2-Oxoglutarate [extracellular space] ⇌ 2-Oxoglutarate [periplasm]

12. hydrogen transport (H2tex)
   H2 [extracellular space] ⇌ H2 [periplasm]

13. sucrose transport transport via diffusion (extracellular to periplasm) (SUCRtex)
   Sucrose [extracellular space] ⇌ Sucrose [periplasm]

14. glucose transport via diffusion (extracellular to periplasm) (GLCtex)
   D-Glucose [extracellular space] ⇌ D-Glucose [periplasm]

15. L-leucine transport via diffusion (extracellular to periplasm) (LEUtex)
   L-Leucine [extracellular space] ⇌ L-Leucine [periplasm]

16. copper (Cu+2) transport via diffusion (extracellular to periplasm) (CU2tex)
   Cu2+ [extracellular space] ⇌ Cu2+ [periplasm]

17. L-alanine transport via diffusion (extracellular to periplasm) (ALAtex)
   L-Alanine [extracellular space] ⇌ L-Alanine [periplasm]

18. ammonia transport via diffusion (extracellular to periplasm) (NH4tex)
   Ammonium [extracellular space] ⇌ Ammonium [periplasm]

19. L-arginine transport via diffusion (extracellular to periplasm) (ARGtex)
   L-Arginine [extracellular space] ⇌ L-Arginine [periplasm]

20. sulfate transport via diffusion (extracellular to periplasm) (SO4tex)
   Sulfate [extracellular space] ⇌ Sulfate [periplasm]

21. spermidine transport via diffusion (extracellular to periplasm) (SPMDtex)
   Spermidine [extracellular space] ⇌ Spermidine [periplasm]

22. L-proline transport via diffusion (extracellular to periplasm) (PROtex)
   L-Proline [extracellular space] ⇌ L-Proline [periplasm]

23. putrescine transport via diffusion (extracellular to periplasm) (PTRCtex)
   Putrescine [extracellular space] ⇌ Putrescine [periplasm]

24. Ethanol transport via diffusion (extracellular to periplasm) (ETOHtex)
   Ethanol [extracellular space] ⇌ Ethanol [periplasm]

25. L-histidine transport via diffusion (extracellular to periplasm) (HIStex)
   L-Histidine [extracellular space] ⇌ L-Histidine [periplasm]

26. oxygen transport via diffusion (extracellular to periplasm) (O2tex)
   O2 [extracellular space] ⇌ O2 [periplasm]

27. iron (III) transport via diffusion (extracellular to periplasm) (FE3tex)
   Fe3+ [extracellular space] ⇌ Fe3+ [periplasm]

28. acetate transport via diffusion (extracellular to periplasm) (ACtex)
   Acetate [extracellular space] ⇌ Acetate [periplasm]

29. Manganese (Mn+2) transport via diffusion (extracellular to periplasm) (MNtex)
   Mn2+ [extracellular space] ⇌ Mn2+ [periplasm]

30. sodium transport via diffusion (extracellular to periplasm) (NAtex)
   Sodium [extracellular space] ⇌ Sodium [periplasm]

31. L-lysine transport via diffusion (extracellular to periplasm) (LYStex)
   L-Lysine [extracellular space] ⇌ L-Lysine [periplasm]

32. Urea transport via diffusion (extracellular to periplasm) (UREAtex)
   Urea [extracellular space] ⇌ Urea [periplasm]

33. nitrate transport via diffusion (extracellular to periplasm) (NO3tex)
   Nitrate [extracellular space] ⇌ Nitrate [periplasm]

34. fumarate transport via diffusion (extracellular to periplasm) (FUMtex)
   Fumarate [extracellular space] ⇌ Fumarate [periplasm]

35. D-fructose transport via diffusion (extracellular to periplasm) (FRUtex)
   D-Fructose [extracellular space] ⇌ D-Fructose [periplasm]

36. cobalt (Co+2) transport via diffusion (extracellular to periplasm) (COBALT2tex)
   Co2+ [extracellular space] ⇌ Co2+ [periplasm]

37. succinate transport via diffusion (extracellular to periplasm) (SUCCtex)
   Succinate [extracellular space] ⇌ Succinate [periplasm]

38. Cyanate transport via diffusion (extracellular to periplasm) (CYNTtex)
   Cyanate [extracellular space] ⇌ Cyanate [periplasm]

39. phosphate transport via diffusion (extracellular to periplasm) (PItex)
   Phosphate [extracellular space] ⇌ Phosphate [periplasm]

40. citrate transport via diffusion (extracellular to periplasm) (CITtex)
   Citrate [extracellular space] ⇌ Citrate [periplasm]

41. L-serine transport via diffusion (extracellular to periplasm) (SERtex)
   L-Serine [extracellular space] ⇌ L-Serine [periplasm]

42. CO2 transport via diffusion (extracellular to periplasm) (CO2tex)
   CO2 [extracellular space] ⇌ CO2 [periplasm]

43. zinc (Zn+2) transport via diffusion (extracellular to periplasm) (Zn2tex)
   Zinc [extracellular space] ⇌ Zinc [periplasm]

44. magnesium (Mg+2) transport via diffusion (extracellular to periplasm) (MG2tex)
   magnesium [extracellular space] ⇌ magnesium [periplasm]